Fatty acid biosynthesis - Anaplasma phagocytophilum JM
KEGG pathway apha00061
Organism: Anaplasma phagocytophilum JM (Prokaryotes > Bacteria > Alphaproteobacteria > Anaplasma)
Projected from a reference pathway through KEGG orthologs, so not all of it need apply to this organism.
Class: Metabolism > Lipid metabolism

## Fatty acid biosynthesis, elongation (module M00083, complete in this genome)
1. Acetyl-[acyl-carrier protein] + Malonyl-[acyl-carrier protein] => Acetoacetyl-[acp]. Acetyl-[acyl-carrier protein] + Malonyl-[acyl-carrier protein] <=> Acetoacetyl-[acp] + CO2 + Acyl-carrier protein (R04355, EC 2.3.1.179). Catalysed by 3-oxoacyl-[acyl-carrier-protein] synthase II: WSQ_04285.
2. Acetoacetyl-[acp] <=> (3R)-3-Hydroxybutanoyl-[acyl-carrier protein]. (3R)-3-Hydroxybutanoyl-[acyl-carrier protein] + NADP+ <=> Acetoacetyl-[acp] + NADPH + H+ (R04533, EC 1.1.1.100). Catalysed by 3-oxoacyl-[acyl-carrier protein] reductase: WSQ_03160.
3. (3R)-3-Hydroxybutanoyl-[acyl-carrier protein] <=> But-2-enoyl-[acyl-carrier protein]. (3R)-3-Hydroxybutanoyl-[acyl-carrier protein] <=> But-2-enoyl-[acyl-carrier protein] + H2O (R04428, EC 4.2.1.59). Catalysed by 3-hydroxyacyl-[acyl-carrier-protein] dehydratase: WSQ_05630.
4. But-2-enoyl-[acyl-carrier protein] <=> Butyryl-[acp]. Butyryl-[acp] + NAD+ <=> But-2-enoyl-[acyl-carrier protein] + NADH + H+ (R04429, EC 1.3.1.9). Catalysed by enoyl-[acyl-carrier protein] reductase I: WSQ_02310; enoyl-[acyl-carrier protein] reductase II: WSQ_04840. Alternatively: Butyryl-[acp] + NADP+ <=> But-2-enoyl-[acyl-carrier protein] + NADPH + H+ (R04430, EC 1.3.1.10). Catalysed by enoyl-[acyl-carrier protein] reductase I: WSQ_02310.
5. Butyryl-[acp] + Malonyl-[acyl-carrier protein] => 3-Oxohexanoyl-[acp]. Butyryl-[acp] + Malonyl-[acyl-carrier protein] <=> 3-Oxohexanoyl-[acp] + CO2 + Acyl-carrier protein (R04952, EC 2.3.1.179). Catalysed by 3-oxoacyl-[acyl-carrier-protein] synthase II: WSQ_04285.
6. 3-Oxohexanoyl-[acp] <=> (3R)-3-Hydroxyhexanoyl-[acyl-carrier protein]. (3R)-3-Hydroxyhexanoyl-[acyl-carrier protein] + NADP+ <=> 3-Oxohexanoyl-[acp] + NADPH + H+ (R04953, EC 1.1.1.100). Catalysed by 3-oxoacyl-[acyl-carrier protein] reductase: WSQ_03160.
7. (3R)-3-Hydroxyhexanoyl-[acyl-carrier protein] <=> trans-Hex-2-enoyl-[acp]. (3R)-3-Hydroxyhexanoyl-[acyl-carrier protein] <=> trans-Hex-2-enoyl-[acp] + H2O (R04954, EC 4.2.1.59). Catalysed by 3-hydroxyacyl-[acyl-carrier-protein] dehydratase: WSQ_05630.
8. trans-Hex-2-enoyl-[acp] <=> Hexanoyl-[acp]. Hexanoyl-[acp] + NAD+ <=> trans-Hex-2-enoyl-[acp] + NADH + H+ (R04955, EC 1.3.1.9). Catalysed by enoyl-[acyl-carrier protein] reductase I: WSQ_02310; enoyl-[acyl-carrier protein] reductase II: WSQ_04840. Alternatively: Hexanoyl-[acp] + NADP+ <=> trans-Hex-2-enoyl-[acp] + NADPH + H+ (R04956, EC 1.3.1.10). Catalysed by enoyl-[acyl-carrier protein] reductase I: WSQ_02310.
9. Hexanoyl-[acp] + Malonyl-[acyl-carrier protein] => 3-Oxooctanoyl-[acp]. Hexanoyl-[acp] + Malonyl-[acyl-carrier protein] <=> 3-Oxooctanoyl-[acp] + CO2 + Acyl-carrier protein (R04957, EC 2.3.1.179). Catalysed by 3-oxoacyl-[acyl-carrier-protein] synthase II: WSQ_04285.
10. 3-Oxooctanoyl-[acp] <=> (3R)-3-Hydroxyoctanoyl-[acyl-carrier protein]. (3R)-3-Hydroxyoctanoyl-[acyl-carrier protein] + NADP+ <=> 3-Oxooctanoyl-[acp] + NADPH + H+ (R04536, EC 1.1.1.100). Catalysed by 3-oxoacyl-[acyl-carrier protein] reductase: WSQ_03160.
11. (3R)-3-Hydroxyoctanoyl-[acyl-carrier protein] <=> trans-Oct-2-enoyl-[acp]. (3R)-3-Hydroxyoctanoyl-[acyl-carrier protein] <=> trans-Oct-2-enoyl-[acp] + H2O (R04537, EC 4.2.1.59). Catalysed by 3-hydroxyacyl-[acyl-carrier-protein] dehydratase: WSQ_05630.
12. trans-Oct-2-enoyl-[acp] <=> Octanoyl-[acp]. Octanoyl-[acp] + NAD+ <=> trans-Oct-2-enoyl-[acp] + NADH + H+ (R04958, EC 1.3.1.9). Catalysed by enoyl-[acyl-carrier protein] reductase I: WSQ_02310; enoyl-[acyl-carrier protein] reductase II: WSQ_04840. Alternatively: Octanoyl-[acp] + NADP+ <=> trans-Oct-2-enoyl-[acp] + NADPH + H+ (R04959, EC 1.3.1.10). Catalysed by enoyl-[acyl-carrier protein] reductase I: WSQ_02310.
13. Octanoyl-[acp] + Malonyl-[acyl-carrier protein] => 3-Oxodecanoyl-[acp]. Octanoyl-[acp] + Malonyl-[acyl-carrier protein] <=> 3-Oxodecanoyl-[acp] + CO2 + Acyl-carrier protein (R04960, EC 2.3.1.179). Catalysed by 3-oxoacyl-[acyl-carrier-protein] synthase II: WSQ_04285.
14. 3-Oxodecanoyl-[acp] <=> (3R)-3-Hydroxydecanoyl-[acyl-carrier protein]. (3R)-3-Hydroxydecanoyl-[acyl-carrier protein] + NADP+ <=> 3-Oxodecanoyl-[acp] + NADPH (R04534, EC 1.1.1.100). Catalysed by 3-oxoacyl-[acyl-carrier protein] reductase: WSQ_03160.
15. (3R)-3-Hydroxydecanoyl-[acyl-carrier protein] <=> trans-Dec-2-enoyl-[acp]. (3R)-3-Hydroxydecanoyl-[acyl-carrier protein] <=> trans-Dec-2-enoyl-[acp] + H2O (R04535, EC 4.2.1.59). Catalysed by 3-hydroxyacyl-[acyl-carrier-protein] dehydratase: WSQ_05630.
16. trans-Dec-2-enoyl-[acp] <=> Decanoyl-[acp]. Decanoyl-[acp] + NAD+ <=> trans-Dec-2-enoyl-[acp] + NADH + H+ (R04961, EC 1.3.1.9). Catalysed by enoyl-[acyl-carrier protein] reductase I: WSQ_02310; enoyl-[acyl-carrier protein] reductase II: WSQ_04840. Alternatively: Decanoyl-[acp] + NADP+ <=> trans-Dec-2-enoyl-[acp] + NADPH + H+ (R04962, EC 1.3.1.10). Catalysed by enoyl-[acyl-carrier protein] reductase I: WSQ_02310.
17. Decanoyl-[acp] + Malonyl-[acyl-carrier protein] => 3-Oxododecanoyl-[acp]. Decanoyl-[acp] + Malonyl-[acyl-carrier protein] <=> 3-Oxododecanoyl-[acp] + CO2 + Acyl-carrier protein (R04963, EC 2.3.1.179). Catalysed by 3-oxoacyl-[acyl-carrier-protein] synthase II: WSQ_04285.
18. 3-Oxododecanoyl-[acp] <=> (3R)-3-Hydroxydodecanoyl-[acyl-carrier protein]. (3R)-3-Hydroxydodecanoyl-[acyl-carrier protein] + NADP+ <=> 3-Oxododecanoyl-[acp] + NADPH + H+ (R04964, EC 1.1.1.100). Catalysed by 3-oxoacyl-[acyl-carrier protein] reductase: WSQ_03160.
19. (3R)-3-Hydroxydodecanoyl-[acyl-carrier protein] <=> trans-Dodec-2-enoyl-[acp]. (3R)-3-Hydroxydodecanoyl-[acyl-carrier protein] <=> trans-Dodec-2-enoyl-[acp] + H2O (R04965, EC 4.2.1.59). Catalysed by 3-hydroxyacyl-[acyl-carrier-protein] dehydratase: WSQ_05630.
20. trans-Dodec-2-enoyl-[acp] <=> Dodecanoyl-[acyl-carrier protein]. Dodecanoyl-[acyl-carrier protein] + NAD+ <=> trans-Dodec-2-enoyl-[acp] + NADH + H+ (R04724, EC 1.3.1.9). Catalysed by enoyl-[acyl-carrier protein] reductase I: WSQ_02310; enoyl-[acyl-carrier protein] reductase II: WSQ_04840. Alternatively: Dodecanoyl-[acyl-carrier protein] + NADP+ <=> trans-Dodec-2-enoyl-[acp] + NADPH + H+ (R04725, EC 1.3.1.10). Catalysed by enoyl-[acyl-carrier protein] reductase I: WSQ_02310.
21. Dodecanoyl-[acyl-carrier protein] + Malonyl-[acyl-carrier protein] => 3-Oxotetradecanoyl-[acp]. Dodecanoyl-[acyl-carrier protein] + Malonyl-[acyl-carrier protein] <=> 3-Oxotetradecanoyl-[acp] + CO2 + Acyl-carrier protein (R04726, EC 2.3.1.179). Catalysed by 3-oxoacyl-[acyl-carrier-protein] synthase II: WSQ_04285.
22. 3-Oxotetradecanoyl-[acp] <=> (3R)-3-Hydroxytetradecanoyl-[acyl-carrier protein]. (3R)-3-Hydroxytetradecanoyl-[acyl-carrier protein] + NADP+ <=> 3-Oxotetradecanoyl-[acp] + NADPH + H+ (R04566, EC 1.1.1.100). Catalysed by 3-oxoacyl-[acyl-carrier protein] reductase: WSQ_03160.
23. (3R)-3-Hydroxytetradecanoyl-[acyl-carrier protein] <=> trans-Tetradec-2-enoyl-[acp]. (3R)-3-Hydroxytetradecanoyl-[acyl-carrier protein] <=> trans-Tetradec-2-enoyl-[acp] + H2O (R04568, EC 4.2.1.59). Catalysed by 3-hydroxyacyl-[acyl-carrier-protein] dehydratase: WSQ_05630.
24. trans-Tetradec-2-enoyl-[acp] <=> Tetradecanoyl-[acp]. Tetradecanoyl-[acp] + NAD+ <=> trans-Tetradec-2-enoyl-[acp] + NADH + H+ (R04966, EC 1.3.1.9). Catalysed by enoyl-[acyl-carrier protein] reductase I: WSQ_02310; enoyl-[acyl-carrier protein] reductase II: WSQ_04840. Alternatively: Tetradecanoyl-[acp] + NADP+ <=> trans-Tetradec-2-enoyl-[acp] + NADPH + H+ (R04967, EC 1.3.1.10). Catalysed by enoyl-[acyl-carrier protein] reductase I: WSQ_02310.
25. Tetradecanoyl-[acp] + Malonyl-[acyl-carrier protein] => 3-Oxohexadecanoyl-[acp]. Tetradecanoyl-[acp] + Malonyl-[acyl-carrier protein] <=> 3-Oxohexadecanoyl-[acp] + CO2 + Acyl-carrier protein (R04968, EC 2.3.1.179). Catalysed by 3-oxoacyl-[acyl-carrier-protein] synthase II: WSQ_04285.
26. 3-Oxohexadecanoyl-[acp] <=> (3R)-3-Hydroxypalmitoyl-[acyl-carrier protein]. (3R)-3-Hydroxypalmitoyl-[acyl-carrier protein] + NADP+ <=> 3-Oxohexadecanoyl-[acp] + NADPH + H+ (R04543, EC 1.1.1.100). Catalysed by 3-oxoacyl-[acyl-carrier protein] reductase: WSQ_03160.
27. (3R)-3-Hydroxypalmitoyl-[acyl-carrier protein] <=> trans-Hexadec-2-enoyl-[acp]. (3R)-3-Hydroxypalmitoyl-[acyl-carrier protein] <=> trans-Hexadec-2-enoyl-[acp] + H2O (R04544, EC 4.2.1.59). Catalysed by 3-hydroxyacyl-[acyl-carrier-protein] dehydratase: WSQ_05630.
28. trans-Hexadec-2-enoyl-[acp] <=> Hexadecanoyl-[acp]. Hexadecanoyl-[acp] + NAD+ <=> trans-Hexadec-2-enoyl-[acp] + NADH + H+ (R04969, EC 1.3.1.9). Catalysed by enoyl-[acyl-carrier protein] reductase I: WSQ_02310; enoyl-[acyl-carrier protein] reductase II: WSQ_04840. Alternatively: Hexadecanoyl-[acp] + NADP+ <=> trans-Hexadec-2-enoyl-[acp] + NADPH + H+ (R04970, EC 1.3.1.10). Catalysed by enoyl-[acyl-carrier protein] reductase I: WSQ_02310.

## Fatty acid biosynthesis, initiation (module M00082, partly present)
1. Acetyl-CoA <=> Malonyl-CoA. Reaction R00742. No gene is listed for this step.
2. Malonyl-CoA => Malonyl-[acyl-carrier protein]. Malonyl-CoA + Acyl-carrier protein <=> CoA + Malonyl-[acyl-carrier protein] (R01626, EC 2.3.1.39). Catalysed by [acyl-carrier-protein] S-malonyltransferase: WSQ_00450.
3. From the substrate of step 1: Acetyl-CoA => Acetyl-[acyl-carrier protein]. Reaction R01624. No gene is listed for this step.
4. Acetyl-[acyl-carrier protein] + Malonyl-[acyl-carrier protein] => Acetoacetyl-[acp]. Reaction R04355 (WSQ_04285), as in step 1 of module M00083.
  Alternative to steps 3-4: Acetyl-CoA + Malonyl-[acyl-carrier protein] => Acetoacetyl-[acp]. Acetyl-CoA + Malonyl-[acyl-carrier protein] <=> Acetoacetyl-[acp] + CoA + CO2 (R10707, EC 2.3.1.180). Catalysed by 3-oxoacyl-[acyl-carrier-protein] synthase III: WSQ_01520.

## Further reactions
  Acyl-[acyl-carrier protein] + Malonyl-[acyl-carrier protein] => 3-Oxoacyl-[acyl-carrier protein]. Acyl-[acyl-carrier protein] + Malonyl-[acyl-carrier protein] <=> 3-Oxoacyl-[acyl-carrier protein] + CO2 + Acyl-carrier protein (R02768, EC 2.3.1.179). Catalysed by 3-oxoacyl-[acyl-carrier-protein] synthase II: WSQ_04285.
  3-Oxoacyl-[acyl-carrier protein] <=> (3R)-3-Hydroxyacyl-[acyl-carrier protein]. (3R)-3-Hydroxyacyl-[acyl-carrier protein] + NADP+ <=> 3-Oxoacyl-[acyl-carrier protein] + NADPH + H+ (R02767, EC 1.1.1.100). Catalysed by 3-oxoacyl-[acyl-carrier protein] reductase: WSQ_03160.
  (3R)-3-Hydroxyacyl-[acyl-carrier protein] <=> trans-2,3-Dehydroacyl-[acyl-carrier protein]. (3R)-3-Hydroxyacyl-[acyl-carrier protein] <=> trans-2,3-Dehydroacyl-[acyl-carrier protein] + H2O (R10208, EC 4.2.1.59). Catalysed by 3-hydroxyacyl-[acyl-carrier-protein] dehydratase: WSQ_05630.
  trans-2,3-Dehydroacyl-[acyl-carrier protein] <=> Acyl-[acyl-carrier protein]. Acyl-[acyl-carrier protein] + NAD+ <=> trans-2,3-Dehydroacyl-[acyl-carrier protein] + NADH + H+ (R01403, EC 1.3.1.9). Catalysed by enoyl-[acyl-carrier protein] reductase I: WSQ_02310; enoyl-[acyl-carrier protein] reductase II: WSQ_04840.
  trans-2,3-Dehydroacyl-[acyl-carrier protein] <=> Acyl-[acyl-carrier protein]. Acyl-[acyl-carrier protein] + NADP+ <=> trans-2,3-Dehydroacyl-[acyl-carrier protein] + NADPH + H+ (R01404, EC 1.3.1.10). Catalysed by enoyl-[acyl-carrier protein] reductase I: WSQ_02310.
  Hexadecanoyl-[acp] + Malonyl-[acyl-carrier protein] => 3-Oxostearoyl-[acp]. Hexadecanoyl-[acp] + Malonyl-[acyl-carrier protein] <=> 3-Oxostearoyl-[acp] + Acyl-carrier protein + CO2 (R07762, EC 2.3.1.179). Catalysed by 3-oxoacyl-[acyl-carrier-protein] synthase II: WSQ_04285.
  3-Oxostearoyl-[acp] <=> (3R)-3-Hydroxyoctadecanoyl-[acyl-carrier protein]. 3-Oxostearoyl-[acp] + NADPH + H+ <=> (3R)-3-Hydroxyoctadecanoyl-[acyl-carrier protein] + NADP+ (R07763, EC 1.1.1.100). Catalysed by 3-oxoacyl-[acyl-carrier protein] reductase: WSQ_03160.
  (3R)-3-Hydroxyoctadecanoyl-[acyl-carrier protein] <=> (2E)-Octadecenoyl-[acp]. (3R)-3-Hydroxyoctadecanoyl-[acyl-carrier protein] <=> (2E)-Octadecenoyl-[acp] + H2O (R07764, EC 2.3.1.-, 4.2.1.-). Catalysed by 3-hydroxyacyl-[acyl-carrier-protein] dehydratase: WSQ_05630.
  (2E)-Octadecenoyl-[acp] <=> Octadecanoyl-[acyl-carrier protein]. (2E)-Octadecenoyl-[acp] + NADH + H+ <=> Octadecanoyl-[acyl-carrier protein] + NAD+ (R07765, EC 1.3.1.9). Catalysed by enoyl-[acyl-carrier protein] reductase I: WSQ_02310; enoyl-[acyl-carrier protein] reductase II: WSQ_04840.

## Modules complete in this genome
  Fatty acid biosynthesis, elongation (M00083)
